pyridoxal 5'-phosphate biosynthesis I in an organism or community that the file does not name
Subsystem of BL7 (wtscott31/megasphaera-mjr8396c-gem), a genome-scale metabolic model of an organism or community that the file does not name. It holds 5 reactions and 2 genes.

- 2-Oxoglutarate + phosphoserine <-> L-Glutamate + 3-Phosphonooxypyruvate in the cytosol. 3-Phosphoserine:2-oxoglutarate aminotransferase (EC 2.6.1.52), encoded by APHX01000041_1_12. KEGG R04173; MetaNetX MNXR103225.
- 2-Oxoglutarate + 4-(Phosphonooxy)-threonine <-> L-Glutamate + 2-Oxo-3-hydroxy-4-phosphobutanoate in the cytosol. O-Phospho-4-hydroxy-L-threonine:2-oxoglutarate aminotransferase (EC 2.6.1.52), encoded by APHX01000041_1_12. KEGG R05085; MetaNetX MNXR102169.
- H+ + Pyruvate + Glyceraldehyde3-phosphate -> CO2 + 1-deoxy-D-xylulose5-phosphate in the cytosol. 1-Deoxy-D-xylulose-5-phosphate pyruvate-lyase (carboxylating) (EC 2.2.1.7), no gene assigned. KEGG R05636; MetaNetX MNXR97831.
- NAD + 4-(Phosphonooxy)-threonine <-> H+ + NADH + 2-Amino-3-oxo-4-phosphonooxybutyrate in the cytosol. NAD-dependent threonine 4-phosphate dehydrogenase (EC 1.1.1.262), encoded by APHX01000061_1_4. KEGG R05681; MetaNetX MNXR109761.
- NAD + 4-(Phosphonooxy)-threonine -> CO2 + NADH + 3-Amino-2-oxopropyl phosphate in the cytosol. 4-(phosphonooxy)threonine:NAD oxidoreductase (EC 1.1.1.262), encoded by APHX01000061_1_4. KEGG R05837; MetaNetX MNXR109874.

Genes: APHX01000041_1_12, APHX01000061_1_4